1018_or_mb1_mdr_rdr_dp_mb2_lib_bz_fix (JorgeAEP/JorgeEspejel_MasterThesis): Alternate Carbon and Nitrogen source, Dipeptide Metabolism
Organism: an organism or community that the file does not name
19 reactions and 3 genes.
The model file names no subsystems; reactions are grouped by the subsystem or pathway that their identifiers have in BiGG, VMH, KEGG or MetaCyc, so a group may be only a fragment of its pathway.

reaction | equation | compartment | EC | gene rule | PMID
1P2CBXLCYCL: 1 Pyrroline 2 carboxylate cyclation | 5-Amino-2-oxopentanoate ⇌ 1-Pyrroline-2-carboxylate + H2O + H+ | cytosol | - | none (spontaneous) | -
AMPTASEAH: Aminopeptidase  Ala His | L alaninylhistidine + H2O → L-Alanine + L-Histidine | cytosol | - | ALHEKM_02455 or ALHEKM_03483 | -
AMPTASEAL: Aminopeptidase  Ala Leu | L alaninylleucine + H2O → L-Alanine + L-Leucine | cytosol | - | ALHEKM_02455 or ALHEKM_03483 | -
LEULEULAPc: Hydrolysis of Leucylleucine in the small intestine for cellular uptake | H2O + Leucylleucine ⇌ 2 L-Leucine | cytosol | 3.4.13 | ALHEKM_02455 or ALHEKM_03483 | -
AMPTASEAT: Aminopeptidase  Ala Thr | L alaninylthreonine + H2O → L-Alanine + L-Threonine | cytosol | - | ALHEKM_02455 or ALHEKM_03483 | -
AMPTASEATRP: Aminopeptidase  Ala Trp | L alaninyltryptophan + H2O → L-Alanine + L-Tryptophan | cytosol | - | ALHEKM_02455 or ALHEKM_03483 | -
AMPTASEGGLN: Aminopeptidase  Gly Gln | L glycinylglutamine + H2O → L-Glutamine + Glycine | cytosol | - | ALHEKM_02455 or ALHEKM_03483 | -
AMPTASEGGLU: Aminopeptidase  Gly Glu | L glycinylglutamate + H2O → L-Glutamate + Glycine | cytosol | - | ALHEKM_02455 or ALHEKM_03483 | -
AMPTASEGM: Aminopeptidase  Gly Met | L Glycinylmethionine + H2O → Glycine + L-Methionine | cytosol | - | ALHEKM_02455 or ALHEKM_03483 | -
AMPTASEGS: Aminopeptidase  Gly Ser | L glycinylserine + H2O → Glycine + L-Serine | cytosol | - | ALHEKM_02455 or ALHEKM_03483 | -
AMPTASEHG: Aminopeptidase  His Gly | H2O + L histidinylglycine → Glycine + L-Histidine | cytosol | - | ALHEKM_02455 or ALHEKM_03483 | -
AMPTASEHH: Aminopeptidase  His His | H2O + L histidinylhistidine → 2 L-Histidine | cytosol | - | ALHEKM_02455 or ALHEKM_03483 | -
BALAMDAH: Beta Alaninamide amidohydrolase | Beta Alaninamide + H2O → Beta-Alanine + Ammonium | cytosol | - | ALHEKM_01798 | -
DALAALAD: Beta alanine L alanine dipeptidase | Beta alanylL alanine + H2O → D-Alanine + L-Alanine | cytosol | - | ALHEKM_01798 | -
DALADALAD: Beta alanine beta alanine dipeptidase | Beta alanyl beta alanine + H2O → 2 D-Alanine | cytosol | - | ALHEKM_01798 | -
DALAGLYD: Beta alanine L glycine dipeptidase | Beta alanylL glycine + H2O → D-Alanine + Glycine | cytosol | - | ALHEKM_01798 | -
DALALEUD: Beta alanine L leucine dipeptidase | Beta alanylL leucine + H2O → D-Alanine + L-Leucine | cytosol | - | ALHEKM_01798 | -
GLYGLYCNc: Hydrolysis of glycylycine for uptake | Glycylglycine + H2O → 2 Glycine | cytosol | - | ALHEKM_02455 or ALHEKM_03483 | -
GLYPHEHYc: Hydrolysis of glycylphenylalanine | Glycylphenylalanine + H2O → Glycine + L-Phenylalanine | cytosol | 3.4.11.2 | ALHEKM_02455 or ALHEKM_03483 | -

Genes: ALHEKM_02455, ALHEKM_03483, ALHEKM_01798